KEGGMatrix (TheMEMOLab/SalmonMicrobialGenomeAtlas_SMGA): Reactions with no subsystem (part 3 of 8)
Organism: an organism or community that the file does not name
1962 reactions.

- sucr + UDPgalactose ⇌ UDP C9H11N2O12P2 + Planteose in the cytosol. UDPgalactose:sucrose 6F-alpha-D-galactosyltransferase, no gene assigned.
- UDPgalactose + Glycerol 3-phosphate ⇌ UDP C9H11N2O12P2 + 2-(alpha-D-Galactosyl)-sn-glycerol 3-phosphate in the cytosol. UDPgalactose:sn-glycerol-3-phosphate 2-alpha-D-galactosyltransferase, no gene assigned.
- UDPgalactose + Glycerol 3-phosphate ⇌ UDP C9H11N2O12P2 + alpha-D-Galactosyl-(1,1')-sn-glycerol 3-phosphate in the cytosol. UDPgalactose:sn-glycerol-3-phosphate 1-alpha-D-galactosyltransferase, no gene assigned.
- UDP-N-acetyl-D-glucosamine + Dolichyl phosphate ⇌ UDP C9H11N2O12P2 + Dolichyl N-acetyl-alpha-D-glucosaminyl phosphate in the cytosol. UDP-N-acetyl-D-glucosamine:dolichyl-phosphate, no gene assigned.
- Dolichyl phosphate + UDP-xylose ⇌ UDP C9H11N2O12P2 + Dolichyl D-xylosyl phosphate in the cytosol. UDP-D-xylose:dolichyl-phosphate D-xylosyltrtansferase, no gene assigned.
- Dolichyl D-xylosyl phosphate + Protein serine ⇌ Dolichyl phosphate + D-Xylosylprotein in the cytosol. Dolichyl-D-xylosyl-phosphate:protein D-xylosyltransferase, no gene assigned.
- H2O + Dolichyl phosphate D-mannose, human liver homolog ⇌ man + Dolichyl phosphate in the cytosol. Dolichyl-beta-D-mannosyl-phosphate dolichylphosphohydrolase, no gene assigned.
- Dolichol diphosphate, human liver homolog ⇌ Dolichyl phosphate in the cytosol. Dolichyl-diphosphate:polyphosphate phosphotransferase, no gene assigned.
- Dolichyl phosphate D-mannose, human liver homolog + Protein serine ⇌ Dolichyl phosphate + O-D-Mannosylprotein in the cytosol. Dolichyl-phosphate-D-mannose:protein O-D-mannosyltransferase, no gene assigned.
- H2O + Oligosaccharide-PP-Dol ⇌ Dolichyl phosphate + Oligosaccharide phosphate in the cytosol. Oligosaccharide-diphosphodolichol phosphodolichohydrolase, no gene assigned.
- Dolichyl phosphate D-mannose, human liver homolog + (alpha-D-Mannosyl)8-beta-D-mannosyl-diacetylchitobiosyldiphosphodolichol, human liver homolog ⇌ Dolichyl phosphate + (alpha-D-Mannosyl)9-beta-D-mannosyl- diacetylchitobiosyldiphosphodolichol in the cytosol. rxn06835, no gene assigned.
- O2 + mnl ⇌ h2o2 + man in the cytosol. Mannitol:oxygen oxidoreductase (cyclizing), no gene assigned.
- H2O + (Man)1(*)2 ⇌ man + (Man)1(*)2 in the cytosol. R06150, no gene assigned.
- H2O + (Man)1(*)2 ⇌ man + (Man)1(*)2 in the cytosol. R06151, no gene assigned.
- H2O + beta-D-Mannoside ⇌ man + ROH in the cytosol. beta-D-mannoside mannohydrolase, no gene assigned.
- O2 + RH + Reduced flavoprotein ⇌ H2O + Oxidized flavoprotein + ROH in the cytosol. Alkane,reduced-flaboprotein:oxygen oxidoreductase (RH-hydroxylating, no gene assigned.
- H+ + NADPH + Oxidized flavoprotein ⇌ NADP+ + Reduced flavoprotein in the cytosol. cytochrome P-450 reductase, no gene assigned.
- H2O + (GlcNAc)1(Man)3 ⇌ man + (GlcNAc)1(Man)2 in the cytosol. R08717, no gene assigned.
- H2O + (GlcNAc)1(Man)2 ⇌ man + (GlcNAc)1(Man)1 in the cytosol. R08718_c, no gene assigned.
- UDP-xylose ⇌ UDP C9H11N2O12P2 + Pentosan in the cytosol. rxn11558, no gene assigned.
- UDP-L-arabinose ⇌ UDP C9H11N2O12P2 + Pentosan in the cytosol. rxn11566, no gene assigned.
- udpg + Pyridoxine ⇌ UDP C9H11N2O12P2 + 5'-O-beta-D-Glucosylpyridoxine in the cytosol. UDPglucose:pyridoxine 5'-O-beta-D-glucosyltransferase, no gene assigned.
- udpg + LPS ⇌ UDP C9H11N2O12P2 + alpha-D-Glucosyllipopolysaccharide in the cytosol. UDPglucose:arylamine N-D-glucosyltransferase, no gene assigned.
- udpg + L-Menthol ⇌ UDP C9H11N2O12P2 + (-)-Menthyl O-beta-D-glucoside in the cytosol. UDPglucose:(-)-menthol O-beta-D-glucosyltransferase, no gene assigned.
- UDP-N-acetyl-D-galactosamine + Polypeptide ⇌ UDP C9H11N2O12P2 + N-Acetyl-D-galactosaminyl-polypeptide in the cytosol. UDP-N-acetyl-D-galactosamine:polypeptide N-acetylgalactosaminyl, no gene assigned.
- udpg + Aniline ⇌ UDP C9H11N2O12P2 + N-D-Glucosylarylamine in the cytosol. UDPglucose:arylamine N-D-glucosyltransferase, no gene assigned.
- UDP-N-acetyl-D-glucosamine + Phosphatidylinositol ⇌ UDP C9H11N2O12P2 + N-Acetyl-D-glucosaminylphosphatidylinositol in the cytosol. UDP-N-acetyl-D-glucosamine:phosphatidylinositol, no gene assigned.
- udpg + (Ribitol phosphate)n ⇌ UDP C9H11N2O12P2 + beta-D-Glucosylpoly(ribitol phosphate) in the cytosol. UDPglucose:poly(ribitol-phosphate) beta-D-glucosyltransferase, no gene assigned.
- UDP-N-acetyl-D-glucosamine + (Ribitol phosphate)n ⇌ UDP C9H11N2O12P2 + N-Acetyl-D-glucosaminyl-poly(ribitol phosphate) in the cytosol. UDP-N-acetyl-D-glucosamine:poly(ribitol-phosphate), no gene assigned.
- UDP-N-acetyl-D-glucosamine + beta-D-Galactosyl-1,4-N-acetyl-D-glucosaminyl-R ⇌ UDP C9H11N2O12P2 + N-Acetyl-beta-D-glucosaminyl-1,3-beta-D-galactosyl-1,4-N-acetyl-D- glucosaminyl-R in the cytosol. UDP-N-acetyl-D-glucosamine:beta-D-galactosyl-1,4-N-acetyl-D-, no gene assigned.
- UDP-N-acetyl-D-glucosamine + beta-D-Galactosyl-1,4-N-acetyl-D-glucosaminyl-R ⇌ UDP C9H11N2O12P2 + N-Acetyl-beta-D-glucosaminyl-1,6-beta-D-galactosyl-1,4-N-acetyl-D- glucosaminyl-R in the cytosol. UDP-N-acetyl-D-glucosamine:beta-D-galactosyl-1,4-N-acetyl-D-, no gene assigned.
- UDPgalactose + beta-D-Galactosyl-1,4-N-acetyl-D-glucosaminyl-R ⇌ UDP C9H11N2O12P2 + alpha-D-Galactosyl-1,3-beta-D-galactosyl-1,4-N-acetyl-D- glucosaminyl-R in the cytosol. UDPgalactose:beta-D-galactosyl-1,4-N-acetyl-D-glucosaminide, no gene assigned.
- udpg + 4-Coumarate ⇌ UDP C9H11N2O12P2 + 4-O-beta-D-Glucosyl-4-hydroxycinnamate in the cytosol. UDPglucose:trans-4-hydroxycinnamate 4-O-beta-D-glucosyltransferase, no gene assigned.
- udpg + Polyprenyl phosphate ⇌ UDP C9H11N2O12P2 + Polyprenylphosphate-glucose in the cytosol. UDPglucose:phosphopolyprenol D-glucosyltransferase, no gene assigned.
- udpg + Flavonol ⇌ UDP C9H11N2O12P2 + Flavonol 3-O-D-glucoside in the cytosol. UDPglucose:flavonol 3-O-D-glucosyltransferase, no gene assigned.
- Flavonol 3-O-D-glucoside + UDP-L-rhamnose ⇌ UDP C9H11N2O12P2 + Flavonol 3-O-rutinoside in the cytosol. UDP-L-rhamnose:flavonol-3-O-D-glucoside L-rhamnosyltransferase, no gene assigned.
- UDP-xylose + Flavonol 3-O-D-glycoside ⇌ UDP C9H11N2O12P2 + Flavonol 3-O-D-xylosylglycoside in the cytosol. UDP-D-xylose:flavonol-3-O-glycoside D-xylosyltransferase, no gene assigned.
- UDPgalactose + LacCer ⇌ UDP C9H11N2O12P2 + Trihexosylceramide in the cytosol. UDP-galactose:lactosylceramide 4II-alpha-D-galactosyltransferase, no gene assigned.
- H2O + Trihexosylceramide ⇌ gal + LacCer in the cytosol. Trihexosylceramide galactohydrolase, no gene assigned.
- CMP-N-acetylneuraminate + LacCer ⇌ CMP C9H12N3O8P + Neu5Ac-alpha2->6Gal-beta1->4Glc-beta1->1'Cer in the cytosol. CMP-N-acetylneuraminate:lactosylceramide, no gene assigned.
- H2O + CMP-N-acylneuraminate ⇌ CMP C9H12N3O8P + N-Acylneuraminate in the cytosol. CMP-N-acylneuraminate N-acylneuraminohydrolase, no gene assigned.
- H2O + N-Acylneuraminate 9-phosphate ⇌ Phosphate + N-Acylneuraminate in the cytosol. N-Acylneuraminate-9-phosphate phosphohydrolase, no gene assigned.
- CTP C9H12N3O14P3 + N-Acylneuraminate ⇌ Diphosphate + CMP-N-acylneuraminate in the cytosol. CTP:N-acylneuraminate cytidylyltransferase, no gene assigned.
- CDP-ribitol ⇌ CMP C9H12N3O8P in the cytosol. CDPribitol:poly(ribitol phosphate) ribitolphosphotransferase, no gene assigned.
- CMP-N-acetylneuraminate + N-Acetyllactosamine ⇌ CMP C9H12N3O8P + alpha-N-Acetylneuraminyl-2,6-beta-D-galactosyl-1,4-N-acetyl-beta-D- glucosamine in the cytosol. CMP-N-acetylneuraminate:beta-D-galactosyl-1,4-N-acetyl-beta-D--, no gene assigned.
- CMP-N-acetylneuraminate + alpha-N-Acetylneuraminyl-2,3-beta-D-galactosyl-R ⇌ CMP C9H12N3O8P + alpha-N-Acetylneuraminyl-2,8-alpha-N-acetylneuraminyl-2,3-beta-D- galactosyl-R in the cytosol. CMP-N-acetylneuraminate:alpha-N-acetylneuraminyl-2,3-beta-D-, no gene assigned.
- CMP-N-acetylneuraminate + beta-D-Galactosyl-1,3-N-acetyl-D-galactosaminyl-R ⇌ CMP C9H12N3O8P + alpha-N-Acetylneuraminyl-2,3-beta-D-galactosyl-1,3-N-acetyl-alpha-D- galactosaminyl-R in the cytosol. CMP-N-acetylneuraminate:beta-D-galactoside, no gene assigned.
- CMP-N-acetylneuraminate + GA2 ⇌ CMP C9H12N3O8P + GM2 in the cytosol. CMP-N-acetylneuraminate:lactosylceramide, no gene assigned.
- CMP-N-acetylneuraminate + GM2 ⇌ CMP C9H12N3O8P + GD2 in the cytosol. rxn06750, no gene assigned.
- CMP-N-acetylneuraminate + alpha-N-Acetylneuraminyl-2,3-beta-D-galactosyl-1,3-N-acetyl-D- galactosaminyl-R ⇌ CMP C9H12N3O8P + alpha-N-Acetylneuraminyl-2,3-beta-D-galactose-1,3-(alpha-N- acetylneuraminyl-2,6)-N-acetyl-D-galactosaminyl-R in the cytosol. CMP-N-acetylneuraminate:(alpha-N-acetylneuraminyl-2,3-beta-D-, no gene assigned.
- CMP-N-acetylneuraminate + GA1 ⇌ CMP C9H12N3O8P + GM1 in the cytosol. CMP-N-acetylneuraminate:alpha-N-acetylneuraminyl-2,3-beta-D-, no gene assigned.
- CMP-N-acetylneuraminate + GM1 ⇌ CMP C9H12N3O8P + GD1b in the cytosol. rxn06759, no gene assigned.
- H2O + GT1b ⇌ N-Acetylneuraminate + GD1b in the cytosol. rxn03467, no gene assigned.
- Acetyl-CoA + N-Acetylneuraminate ⇌ CoA + N-Acetyl-4-O-acetylneuraminate in the cytosol. Acetyl-CoA:N-acetylneuraminate 4-O-acetyltransferase, no gene assigned.
- H2O + N-Acetyl-4-O-acetylneuraminate ⇌ ac + N-Acetylneuraminate in the cytosol. N-Acetyl-4-O-acetylneuraminate 4-O-acetylhydrolase, no gene assigned.
- Acetyl-CoA + Glutaconic acid ⇌ ac + Glutaconyl-1-CoA in the cytosol. (E)-Glutaconate CoA-transferase, no gene assigned.
- H2O + 1-Alkyl-2-acetyl-sn-glycerol ⇌ ac + 1-Alkyl-sn-glycerol in the cytosol. 2-Acetyl-1-alkyl-sn-glycerol acetylhydrolase, no gene assigned.
- O2 + Tetrahydrobiopterin + 1-Alkyl-sn-glycerol ⇌ H2O + 6,7-Dihydrobiopterin + 1-Hydroxyalkyl-sn-glycerol in the cytosol. 1-Alkyl-sn-glycerol,tetrahydrobiopterin:oxygen oxidoreductase, no gene assigned.
- 1-Hydroxyalkyl-sn-glycerol ⇌ RCHO + glyc in the cytosol. rxn11883, no gene assigned.
- NAD+ + Alcohol ⇌ H+ + NADH + RCHO in the cytosol. alcohol:NAD+ oxidoreductase, no gene assigned.
- NADP+ + Alcohol ⇌ H+ + NADPH + RCHO in the cytosol. alcohol:NADP+ oxidoreductase, no gene assigned.
- (S)-Cyanohydrin ⇌ HCN + RCHO in the cytosol. (S)-Cyanohydrin lyase (cyanide forming), no gene assigned.
- Cyanohydrin ⇌ HCN + Ketone in the cytosol. Cyanohydrin benzaldehyde-lyase, no gene assigned.
- NAD+ + Secondary alcohol ⇌ H+ + NADH + Ketone in the cytosol. Secondary_alcohol:NAD+ oxidoreductase, no gene assigned.
- O2 + Secondary alcohol ⇌ h2o2 + Ketone in the cytosol. Secondary-alcohol:oxygen oxidoreductase, no gene assigned.
- NADP+ + Secondary alcohol ⇌ H+ + NADPH + Ketone in the cytosol. R-CHOH-R':NADP+ oxidoreductase, no gene assigned.
- NAD+ + Alcohol ⇌ H+ + NADH + Ketone in the cytosol. alcohol:NAD+ oxidoreductase, no gene assigned.
- H2O + g3pc ⇌ glyc + Choline phosphate C5H13NO4P in the cytosol. sn-Glycero-3-phosphocholine cholinephosphohydrolase, no gene assigned.
- H2O + Galactosylglycerol ⇌ glyc + gal-bD in the cytosol. Galactosylglycerol galactohydrolase, no gene assigned.
- H2O + DL-Glyceryl 1-phosphate ⇌ Phosphate + glyc in the cytosol. glycerol-1-phosphate phosphohydrolase, no gene assigned.
- Tetrahydrobiopterin-4a-carbinolamine ⇌ H2O + 6,7-Dihydrobiopterin in the cytosol. 4a-hydroxytetrahydrobiopterin hydro-lyase, no gene assigned.
- H2O + 4-Acetamidobutanoyl-CoA ⇌ ac + 4-Aminobutanoyl-CoA in the cytosol. 4-Acetamidobutyryl-CoA amidohydrolase, no gene assigned.
- Acetyl-CoA + 5-Hydroxypentanoate ⇌ ac + 5-Hydroxypentanoyl-CoA in the cytosol. Acetyl-CoA:5-hydroxypentanoate CoA-transferase, no gene assigned.
- H+ + O-Acetyl-L-serine + 3,4-Dihydroxypyridine ⇌ ac + 3-(3,4-Dihydroxypyridin-1-yl)-L-alanine in the cytosol. O3-Acetyl-L-serine acetate-lyase (adding 3,4-dihydroxypyridin-1-yl), no gene assigned.
- H2O + 4-Methylumbelliferyl acetate ⇌ ac + Hymecromone in the cytosol. 4-Methylumbelliferyl-acetate acylhydrolase, no gene assigned.
- H2O + N-Acetyl-D-galactosaminoglycan ⇌ ac + D-Galactosaminoglycan in the cytosol. N-Acetyl-D-galactosaminoglycan acetylhydrolase, no gene assigned.
- ATP C10H12N5O13P3 + ac + Citrate (pro-3S)-lyase (thiol form) ⇌ Diphosphate + AMP C10H12N5O7P + Citrate (pro-3S)-lyase (acetyl form) in the cytosol. Acetate:citrate-(pro-3S)-lyase(thiol-form) ligase (AMP-forming), no gene assigned.
- H2O + Citrate (pro-3S)-lyase (acetyl form) ⇌ ac + Citrate (pro-3S)-lyase (thiol form) in the cytosol. [Citrate-(pro-3S)-lyase](acetyl-form) hydrolase, no gene assigned.
- H2O + 5-(4-Acetoxybut-1-ynyl)-2,2'-bithiophene ⇌ ac + 5-(4-Hydroxybut-1-ynyl)-2,2'-bithiophene in the cytosol. 5-(4-Acetoxybut-1-ynyl)-2,2'-bithiophene O-acetylhydrolase, no gene assigned.
- H2O + 5-(3,4-Diacetoxybut-1-ynyl)-2,2'-bithiophene ⇌ ac + 5-(3-Hydroxy-4-acetoxybut-1-ynyl)-2,2'-bithiophene in the cytosol. 5-(3,4-Diacetoxybut-1-ynyl)-2,2'-bithiophene acetylhydrolase, no gene assigned.
- H2O + N-Acetylaralkylamine ⇌ ac + Aralkylamine in the cytosol. N- Acetylarylalkylamine amidohydrolase, no gene assigned.
- H+ + H2S2O3 + O-Acetyl-L-serine + Reduced thioredoxin ⇌ ac + so3 + L-Cysteine + Oxidized thioredoxin in the cytosol. cysteine synthase (Thiosulfate), no gene assigned.
- succ + Cystathionine ⇌ L-Cysteine + O-Succinyl-L-homoserine in the cytosol. O-Succinyl-L-homoserine succinate-lyase (adding cysteine), no gene assigned.
- L-Cysteine + 'Activated' tRNA ⇌ L-Serine + tRNA containing a thionucleotide in the cytosol. L-Cysteine:tRNA sulfurtransferase, no gene assigned.
- H2O + NAD+ + L-Serine ⇌ NH3 + H+ + NADH + hpyr in the cytosol. L-serine:NAD+ oxidoreductase (deaminating), no gene assigned.
- Diphosphate + L-Serine ⇌ Phosphate + phosphoserine in the cytosol. Pyrophosphate:L-serine O-phosphotransferase, no gene assigned.
- Homocysteine + L-Serine ⇌ H2O + Cystathionine in the cytosol. L-Serine hydro-lyase (adding homocysteine), no gene assigned.
- H2O + Cystathionine ⇌ NH3 + pyr + Homocysteine in the cytosol. Cystathionine L-homocysteine-lyase (deaminating), no gene assigned.
- Homocysteine + Dimethylsulfonioacetate ⇌ H+ + L-Methionine + S-Methylthioglycolate in the cytosol. Dimethylsulfonioacetate:L-homocysteine S-methyltransferase, no gene assigned.
- L-Methionine ⇌ met-D in the cytosol. L-Methionine racemase, no gene assigned.
- L-Methionine ⇌ CO2 + 3-Methylthiopropanamine in the cytosol. L-Methionine carboxy-lyase, no gene assigned.
- amet + Dihydroflavodoxin + [Formate C-acetyltransferase]-glycine ⇌ L-Methionine + dad-5 + Flavodoxin semiquinone + [Formate C-acetyltransferase]-glycin-2-yl radical in the cytosol. Formate acetyltransferase-glycine, no gene assigned.
- H2O + L-Methionine + Oxidized thioredoxin ⇌ Reduced thioredoxin + L-Methionine (S)-S-oxide in the cytosol. L-methionine:thioredoxin-disulfide S-oxidoreductase, no gene assigned.
- H2O + Oxidized thioredoxin + Peptide-L-methionine ⇌ Reduced thioredoxin + Peptide-L-methionine (S)-S-oxide in the cytosol. peptide-L-methionine:thioredoxin-disulfide S-oxidoreductase, no gene assigned.
- H2O + Oxidized thioredoxin + 2'-Deoxyribonucleoside diphosphate ⇌ Reduced thioredoxin + Ribonucleoside diphosphate in the cytosol. 2'-Deoxyribonucleoside diphosphate:oxidized-thioredoxin, no gene assigned.
- H2O + Oxidized thioredoxin + 2'-Deoxyribonucleoside triphosphate ⇌ Reduced thioredoxin + Ribonucleoside triphosphate in the cytosol. 2'-Deoxyribonucleoside triphosphate:oxydized-thioredoxin, no gene assigned.
- AMP C10H12N5O7P + so3 + Oxidized thioredoxin ⇌ aps + Reduced thioredoxin in the cytosol. APSPTi, no gene assigned.
- H2O + NH3 + actp + Oxidized thioredoxin ⇌ Phosphate + gly + Reduced thioredoxin in the cytosol. acetyl-phosphate ammonia:thioredoxin disulfide, no gene assigned.
- H2O + N-Feruloylglycine ⇌ gly + Ferulate in the cytosol. N-Feruloylglycine amidohydrolase, no gene assigned.
- ATP C10H12N5O13P3 + CoA + Ferulate ⇌ Feruloyl-CoA + Products of ATP breakdown in the cytosol. trans-ferulate:CoASH ligase (ATP-hydrolysing), no gene assigned.
- quin + Feruloyl-CoA ⇌ CoA + O-Feruloylquinate in the cytosol. Feruloyl-CoA:quinate O-(hydroxycinnamoyl)transferase, no gene assigned.
- Feruloyl-CoA + D-Mucic acid ⇌ CoA + O-Feruloylgalactarate in the cytosol. Feruloyl-CoA:galactarate O-(hydroxycinnamoyl)transferase, no gene assigned.
- ATP C10H12N5O13P3 + glu-L + Histamine ⇌ Products of ATP breakdown + N(alpha)-gamma-L-Glutamylhistamine in the cytosol. L-glutamate:histamine ligase, no gene assigned.
- ATP C10H12N5O13P3 + L-Serine + 2,3-Dihydroxybenzoate ⇌ Products of ATP breakdown + 2,3-dihydroxybenzoylserine in the cytosol. 2,3-dihydroxybenzoate:L-serine ligase, no gene assigned.
- H2O + Feruloyl-polysaccharide ⇌ Ferulate + Glycan in the cytosol. 4-hydroxy-3-methoxycinnamoyl-sugar hydrolase, no gene assigned.
- udpg + Ferulate ⇌ UDP C9H11N2O12P2 + 1-Feruloyl-D-glucose in the cytosol. UDP-glucose:ferulate D-glucosyltransferase, no gene assigned.
- UDP-N-acetyl-D-glucosamine + N-Acetyl-D-galactosaminyl-R ⇌ UDP C9H11N2O12P2 + N-Acetyl-beta-D-glucosaminyl-1,3-N-acetyl-D-galactosaminyl-R in the cytosol. UDP-N-acetyl-D-glucosamine:O-glycosyl-glycoprotein, no gene assigned.
- UDP-N-acetyl-D-glucosamine + N-Acetyl-beta-D-glucosaminyl-1,3-N-acetyl-D-galactosaminyl-R ⇌ UDP C9H11N2O12P2 + N-Acetyl-beta-D-glucosaminyl-1,6-(N-acetyl-beta-D-glucosaminyl-1,3)- N-acetyl-D-galactosaminyl-R in the cytosol. UDP-N-acetyl-D-glucosamine:O-oligosaccharide-glycoprotein, no gene assigned.
- udpg + CH3-N(O)=N-CH2OH ⇌ UDP C9H11N2O12P2 + Cycasin in the cytosol. UDPglucose:methyl-ONN-azoxymethanol beta-D-glucosyltransferase, no gene assigned.
- udpg + Alizarin ⇌ UDP C9H11N2O12P2 + 1-Hydroxy-2-(beta-D-glucosyloxy)-9,10-anthraquinone in the cytosol. UDPglucose:1,2-dihydroxy-9,10-anthraquinone, no gene assigned.
- UDPgalactose + Galactogen ⇌ UDP C9H11N2O12P2 + 1,6-beta-D-Galactosylgalactogen in the cytosol. UDPgalactose:galactogen beta-1,6-D-galactosyltransferase, no gene assigned.
- udpg + Gibberellin ⇌ UDP C9H11N2O12P2 + Gibberellin 2-O-beta-D-glucoside in the cytosol. UDPglucose:gibberellin 2-O-beta-D-glucosyltransferase, no gene assigned.
- udpg + Glycogenin ⇌ UDP C9H11N2O12P2 + alpha-D-Glucosylglycogenin in the cytosol. UDP-alpha-D-glucose:glycogenin alpha-D-glucosyltransferase, no gene assigned.
- udpg + Anthocyanidin ⇌ UDP C9H11N2O12P2 + Anthocyanidin-3-O-D-glucoside in the cytosol. UDPglucose:anthocyanidin 3-O-beta-D-glucosyltransferase, no gene assigned.
- UDPgalactose + Glycosaminoglycan ⇌ UDP C9H11N2O12P2 + D-Galactosylglycosaminoglycan in the cytosol. UDPgalactose:glycosaminoglycan D-galactosyltransferase, no gene assigned.
- udpg + (Glycerophosphate)n ⇌ UDP C9H11N2O12P2 + alpha-D-Glucosylpoly(glycerol phosphate) in the cytosol. UDPglucose:poly(glycerol-phosphate) alpha-D-glucosyltransferase, no gene assigned.
- udpg + N6-Alkylaminopurine ⇌ UDP C9H11N2O12P2 + N6-Alkylaminopurine-7-beta-D-glucoside in the cytosol. UDPglucose:zeatin 7-glucosyltransferase, no gene assigned.
- udpg + Hydroxyanthraquinone ⇌ UDP C9H11N2O12P2 + Glucosyloxyanthraquinone in the cytosol. UDPglucose:hydroxyanthraquinone O-glucosyltransferase, no gene assigned.
- udpg + 13-Hydroxydocosanoate ⇌ UDP C9H11N2O12P2 + 13-beta-D-Glucosyloxydocosanoate in the cytosol. UDPglucose:13-hydroxydocosanoate 13-beta-D-glucosyltransferase, no gene assigned.
- UDPgalactose + 2-(2-Hydroxyacyl)sphingosine ⇌ UDP C9H11N2O12P2 + 1-(beta-D-Galactosyl)-2-(2-hydroxyacyl)sphingosine in the cytosol. UDPgalactose:2-(2-hydroxyacyl)sphingosine 1-beta-D-galactosyl, no gene assigned.
- UDP-L-arabinose + Indole-3-acetyl-myo-inositol ⇌ UDP C9H11N2O12P2 + Indol-3-ylacetyl-myo-inositol L-arabinoside in the cytosol. UDP-L-arabinose:indol-3-ylacetyl-myo-inositol, no gene assigned.
- udpg + Sarsasapogenin ⇌ UDP C9H11N2O12P2 + (25S)-5beta-Spirostan-3beta-ol 3-O-beta-D-glucoside in the cytosol. UDPglucose:(25S)-5beta-spirostan-3beta-ol, no gene assigned.
- UDP-N-acetyl-D-galactosamine + alpha-L-Fucosyl-(1->2)-D-galactosyl-R ⇌ UDP C9H11N2O12P2 + N-Acetyl-alpha-D-galactosaminyl-(1,3)-[alpha-L-fucosyl-(1,2)]-D- galactoside in the cytosol. UDP-N-acetyl-D-galactosamine:glycoprotein-alpha-L-fucosyl-(1,2)-D-, no gene assigned.
- UDPgalactose + D-Galactosyl-1,4-beta-D-glucosyl-R ⇌ UDP C9H11N2O12P2 + D-Galactosyl-1,3-beta-D-galactosyl-1,4-beta-D-glucosyl-R in the cytosol. UDPgalactose:D-galactosyl-1,4-beta-D-glucosyl-R, no gene assigned.
- UDP-N-acetyl-D-glucosamine + Estradiol-17alpha 3-D-glucuronoside ⇌ UDP C9H11N2O12P2 + 17alpha-(N-Acetyl-D-glucosaminyl)-estradiol 3-D-glucuronoside in the cytosol. UDP-N-acetyl-D-glucosamine:estradiol-17alpha-3-D-glucuronoside, no gene assigned.
- LPS + UDP-N-acetyl-beta-D-mannosaminouronate ⇌ UDP C9H11N2O12P2 + N-Acetyl-beta-D-mannosaminouronosyl-1,4-lipopolysaccharide in the cytosol. UDP-N-acetyl-beta-D-mannosaminouronate:lipopolysaccharide, no gene assigned.
- UDP-N-acetyl-D-glucosamine + LacCer ⇌ UDP C9H11N2O12P2 + Ceramidetrihexoside in the cytosol. UDP-N-acetyl-D-glucosamine:D-galactosyl-1,4-beta-D-glucosylceramide, no gene assigned.
- UDP-N-acetyl-D-glucosamine + N-Acetyl-D-glucosaminyldiphosphodolichol, human liver homolog ⇌ UDP C9H11N2O12P2 + N,N'-Diacetylchitobiosyldiphosphodolichol, human liver homolog in the cytosol. UDP-N-acetyl-D-glucosamine:N-acetyl-D-glucosaminyl diphosphodolichol, no gene assigned.
- GDP-D-mannose + N,N'-Diacetylchitobiosyldiphosphodolichol, human liver homolog ⇌ GDP C10H12N5O11P2 + alpha-D-Mannosylchitobiosyldiphosphodolichol in the cytosol. GDPmannose:chitobiosyldiphosphodolichol alpha-D-mannosyltransferase, no gene assigned.
- GDP-D-mannose + N,N'-Diacetylchitobiosyldiphosphodolichol, human liver homolog ⇌ GDP C10H12N5O11P2 + Beta-D-Mannosyldiacetylchitobiosyldiphosphodolichol, human liver homolog in the cytosol. GDPmannose:chitobiosyldiphosphodolichol beta-D-mannosyltransferase, no gene assigned.
- GDP-D-mannose + Beta-D-Mannosyldiacetylchitobiosyldiphosphodolichol, human liver homolog ⇌ GDP C10H12N5O11P2 + Alpha-D-mannosyl-beta-D-mannosyl-diacylchitobiosyldiphosphodolichol, human liver homolog in the cytosol. GDPmannose:glycolipid 1,3-alpha-D-mannosyltransferase, no gene assigned.
- UDPgalactose + N-Acetyl-beta-D-glucosaminyl-glycopeptide ⇌ UDP C9H11N2O12P2 + beta-D-Galactosyl-1,4-N-acetyl-beta-D-glucosaminylglycopeptide in the cytosol. UDPgalactose:N-acetyl-beta-D-glucosaminylglycopeptide, no gene assigned.
- UDPgalactose + alpha-L-Fucosyl-(1->2)-D-galactosyl-R ⇌ UDP C9H11N2O12P2 + alpha-D-galactosyl-(1,3)-[alpha-L-fucosyl-(1,2)]-D-galactoside in the cytosol. UDPgalactose:glycoprotein-alpha-L-fucosyl-(1,2)-D-galactose, no gene assigned.
- UDP-N-acetyl-D-glucosamine + beta-D-Galactosyl-1,3-N-acetyl-D-galactosaminyl-R ⇌ UDP C9H11N2O12P2 + beta-D-Galactosyl-1,3-(N-acetyl-beta-D-glucosaminyl-1,6)-N-acetyl-D- galactosaminyl-R in the cytosol. UDP-N-acetyl-D-glucosamine:O-glycosyl-glycoprotein, no gene assigned.
- UDP-N-acetyl-D-glucosamine + beta-D-Galactosyl-1,3-(N-acetyl-beta-D-glucosaminyl-1,6)-N-acetyl-D- galactosaminyl-R ⇌ UDP C9H11N2O12P2 + N-Acetyl-beta-D-glucosaminyl-1,3-beta-D-galactosyl-1,3-(N-acetyl- beta-D-glucosaminyl-1,6)-N-acetyl-D-galactosaminyl-R in the cytosol. UDP-N-acetyl-D-glucosamine:O-glycosyl-glycoprotein, no gene assigned.
- udpg + Nuatigenin ⇌ UDP C9H11N2O12P2 + (20S,22S,25S)-22,25-Epoxyfurost-5-ene-3beta,26-diol 3-O-beta-D-glucoside in the cytosol. UDPglucose:(20S,22S,25S)-22,25-epoxyfurost-5-ene-3beta,26-diol, no gene assigned.
- udpg + DIMBOA ⇌ UDP C9H11N2O12P2 + DIMBOA glucoside in the cytosol. UDPglucose:2,4-dihydroxy-7-methoxy-2H-1,4-benzoxazin-3(4H)-one, no gene assigned.
- UDP-N-acetyl-D-galactosamine + D-Glucuronyl-N-acetyl-1,3-beta-D-galactosaminylproteoglycan ⇌ UDP C9H11N2O12P2 + N-Acetyl-beta-D-galactosaminyl-1,4-beta-D-glucuronyl-N-acetyl-1,3- beta-D-galactosaminylproteoglycan in the cytosol. UDP-N-acetyl-D-galactosamine:D-glucuronyl-N-acetyl-1,3-beta-D-, no gene assigned.
- UDP-D-glucuronate + (Gal)2-Xyl-L-Ser (protein) ⇌ UDP C9H11N2O12P2 + beta-D-Glucuronyl-1,3-D-galactosylproteoglycan in the cytosol. UDPglucuronate:3-beta-D-galactosyl-4-beta-D-galactosyl-O-beta-D-, no gene assigned.
- UDP-N-acetyl-D-glucosamine + beta-D-Glucuronyl-1,3-D-galactosylproteoglycan ⇌ UDP C9H11N2O12P2 + alpha-N-Acetyl-D-glucosaminyl-(1->4)-beta-D-glucuronosyl-(1->3)- beta-D-galactosyl-(1->3)-beta-D-galactosyl-(1->4)-beta-D- xylosylproteoglycan in the cytosol. UDP-N-acetyl-D-glucosamine:beta-D-glucuronosyl-(1->3)-beta-D-, no gene assigned.
- UDP-N-acetyl-D-galactosamine + GM3 ⇌ UDP C9H11N2O12P2 + CPD-15011 in the cytosol. N-acetylneuraminylgalactosylglucosylceramide beta-1,4-N-acetylgalactosaminyltransferase, no gene assigned.
- UDP-N-acetyl-D-glucosamine + 1,3-alpha-D-Mannosyl-1,2-alpha-D-mannosyl-1,2-alpha-D-mannosyl-D- mannose ⇌ UDP C9H11N2O12P2 + 1,3-alpha-D-Mannosyl-(1,2-N-acetyl-alpha-D-glucosaminyl)-1,2-alpha- D-mannosyl-1,2-alpha-D-mannosyl-D-mannose in the cytosol. UDP-N-acetyl-D-glucosamine:mannotetraose, no gene assigned.
- UDP-N-acetyl-D-glucosamine + 2,6-Bis(N-acetyl-beta-D-glucosaminyl)-alpha-D-mannosyl-R ⇌ UDP C9H11N2O12P2 + 2,4,6-Tris(N-acetyl-beta-D-glucosaminyl)-alpha-D-mannosyl-R in the cytosol. UDP-N-acetyl-D-glucosamine:2,6-bis(N-acetyl-beta-D-glucosaminyl)-, no gene assigned.
- UDPgalactose + Lc4Cer ⇌ UDP C9H11N2O12P2 + Ceramidepentasaccharide in the cytosol. rxn06754, no gene assigned.
- UDP-N-acetyl-D-galactosamine + Lc4Cer ⇌ UDP C9H11N2O12P2 + Ceramidepentasaccharide in the cytosol. rxn06755, no gene assigned.
- GDP-L-fucose + Ceramidepentasaccharide ⇌ GDP C10H12N5O11P2 + Type A glycolipid in the cytosol. rxn06855, no gene assigned.
- UDP-N-acetyl-D-galactosamine + Fuc-alpha1->2Gal-beta1->3GlcNAc-beta1->3Gal-beta1->4Glc-beta1-1'Cer ⇌ UDP C9H11N2O12P2 + Type A glycolipid in the cytosol. rxn06857, no gene assigned.
- UDP-N-acetyl-D-glucosamine + alpha-D-Mannosyl-1,6-(N-acetyl-beta-D-glucosaminyl-1,2-alpha-D- mannosyl-1,3)-beta-D-mannosyl-R ⇌ UDP C9H11N2O12P2 + N-Acetyl-beta-D-glucosaminyl-1,2-alpha-D-mannosyl-1,6-(N-acetyl- beta-D-glucosaminyl-1,2-alpha-D-mannosyl-1,3)-beta-D-mannosyl-R in the cytosol. UDP-N-acetyl-D-glucosamine:glycoprotein (N-acetyl-D-glucosamine to, no gene assigned.
- UDP-N-acetyl-D-glucosamine + D-Galactosyl-1,4-N-acetyl-beta-D-glucosaminyl-1,3-beta-D-galactosyl- 1,4-beta-D-glucosylceramide ⇌ UDP C9H11N2O12P2 + N-Acetyl-D-glucosaminyl-1,6-beta-D-galactosyl-1,4-N-acetyl-beta-D- glucosaminyl-1,3-beta-D-galactosyl-1,4-beta-D-glucosylceramide in the cytosol. UDP-N-acetyl-D-glucosamine:D-galactosyl-1,4-N-acetyl-beta-D-, no gene assigned.
- UDP-N-acetyl-D-glucosamine + D-Galactosyl-1,4-N-acetyl-beta-D-glucosaminyl-1,3-beta-D-galactosyl- 1,4-beta-D-glucosylceramide ⇌ UDP C9H11N2O12P2 + N-Acetyl-D-glucosaminyl-1,3-beta-D-galactosyl-1,4-N-acetyl-beta-D- glucosaminyl-1,3-beta-D-galactosyl-1,4-beta-D-glucosylceramide in the cytosol. UDP-N-acetyl-D-glucosamine:beta-D-galactosyl-1,4-N-acetyl-beta-D-, no gene assigned.
- UDP-N-acetyl-D-glucosamine + 3-(2-[N-Acetyl-beta-D-glucosaminyl]-alpha-D-mannosyl)-beta-D- mannosyl-R ⇌ UDP C9H11N2O12P2 + 3-(2,4-Bis[N-acetyl-beta-D-glucosaminyl]-alpha-D-mannosyl)-beta-D- mannosyl-R in the cytosol. UDP-N-acetyl-D-glucosamine:3-[2-(N-acetyl-beta-D-glucosaminyl)-, no gene assigned.
- UDP-N-acetyl-D-glucosamine + 6-(2-[N-Acetyl-beta-D-glucosaminyl]-alpha-D-mannosyl)-beta-D- mannosyl-R ⇌ UDP C9H11N2O12P2 + 6-(2,6-Bis[N-acetyl-beta-D-glucosaminyl]-alpha-D-mannosyl)-beta-D- mannosyl-R in the cytosol. UDP-N-acetyl-D-glucosamine:6-[2-(N-acetyl-beta-D-glucosaminyl)-, no gene assigned.
- udpg + Cyanohydrin ⇌ UDP C9H11N2O12P2 + Cyanoglycoside in the cytosol. UDPglucose:(S)-4-hydroxymandelonitrile beta-D-glucosyltransferase, no gene assigned.
- UDP C9H11N2O12P2 + TGDG ⇌ UDPgalactose + 2,3-Di-O-acyl-1-O-(6-O-alpha-D-galactosyl-beta-D-galactosyl)-D- glycerol in the cytosol. rxn06849, no gene assigned.
- UDP C9H11N2O12P2 + Gal-alpha1->3(Fuc-alpha1->2)Gal-beta1->3GlcNAc-beta1->3LacCer ⇌ UDPgalactose + Fuc-alpha1->2Gal-beta1->3GlcNAc-beta1->3Gal-beta1->4Glc-beta1-1'Cer in the cytosol. rxn06856, no gene assigned.
- GDP-L-fucose + Lc4Cer ⇌ GDP C10H12N5O11P2 + Fuc-alpha1->2Gal-beta1->3GlcNAc-beta1->3Gal-beta1->4Glc-beta1-1'Cer in the cytosol. rxn06756, no gene assigned.
- udpg + 1,2-Diacyl-3-O-(alpha-D-glucopyranosyl)-sn-glycerol ⇌ UDP C9H11N2O12P2 + Glcalpha1->2Glcalpha1->3acyl2Gro in the cytosol. UDP-glucose:1,2-diacyl-3-O-(alpha-D-glucopyranosyl)-sn-glycerol, no gene assigned.
- udpg + cis-p-Coumarate ⇌ UDP C9H11N2O12P2 + 4'-O-beta-D-Glucosyl-cis-p-coumarate in the cytosol. UDPglucose:cis-p-coumarate beta-D-glucosyltransferase, no gene assigned.
- udpg + Evodin ⇌ UDP C9H11N2O12P2 + Glucosyl-limonin in the cytosol. Uridine diphosphoglucose-limonoid glucosyltransferase, no gene assigned.
- udpg + Limonoate A-ring-lactone ⇌ UDP C9H11N2O12P2 + Glucosyl-limonin in the cytosol. UDP-glucose:limonoate-A-ring-lactone glucosyltransferase, no gene assigned.
- 2 UDP-D-glucuronate + 2 UDP-N-acetyl-D-glucosamine ⇌ 2 UDP C9H11N2O12P2 + Hyaluronate in the cytosol. R05327, no gene assigned.
- Hyaluronate ⇌ 2 Hyaluronan biosynthesis, precursor 1 in the cytosol. Hyaluronate lyase, no gene assigned.
- udpg + hqn ⇌ UDP C9H11N2O12P2 + arbt in the cytosol. UDP-glucose:hydroquinone-O-b-D-glucosyltransferase, no gene assigned.
- udpg + Undecaprenyl diphospho N-acetyl-glucosamine ⇌ UDP C9H11N2O12P2 + beta-D-Glucosyl-1,4-N-acetyl-D-glucosaminyldiphosphoundecaprenol in the cytosol. rxn04130, no gene assigned.
- UDP-N-acetyl-D-glucosamine + 6-(alpha-D-Mannosyl)-beta-D-mannosyl-R ⇌ UDP C9H11N2O12P2 + 6-(2-[N-Acetyl-beta-D-glucosaminyl]-alpha-D-mannosyl)-beta-D- mannosyl-R in the cytosol. UDP-N-acetyl-D-glucosamine:6-(alpha-D-mannosyl)-beta-D-mannosyl-, no gene assigned.
- UDP-N-acetyl-D-glucosamine + beta-D-Mannosyl-R ⇌ UDP C9H11N2O12P2 + 4-(N-Acetyl-beta-D-glucosaminyl)-beta-D-mannosyl-R in the cytosol. UDP-N-acetyl-D-glucosamine:beta-D-mannosyl-glycoprotein, no gene assigned.
- udpg + Anthocyanin ⇌ UDP C9H11N2O12P2 + Anthocyanin 3'-O-beta-D-glucoside in the cytosol. UDP-glucose:anthocyanin 3'-O-beta-D-glucosyltransferase, no gene assigned.
- udpg + Isoflavone ⇌ UDP C9H11N2O12P2 + Isoflavone 7-O-beta-D-glucoside in the cytosol. UDP-glucose:isoflavone 7-O-beta-D-glucosyltransferase, no gene assigned.
- udpg + Flavanone ⇌ UDP C9H11N2O12P2 + Flavanone 7-O-glucoside in the cytosol. UDP-glucose:flavanone 7-O-beta-D-glucosyltransferase, no gene assigned.
- UDP-L-rhamnose + Flavanone 7-O-glucoside ⇌ UDP C9H11N2O12P2 + Flavanone 7-O-[beta-L-rhamnosyl-(1->2)-beta-D-glucoside] in the cytosol. UDP-L-rhamnose:flavanone-7-O-glucoside, no gene assigned.
- UDP-N-acetyl-D-glucosamine + beta-D-Glucuronosyl-(1->4)-N-acetyl-alpha-D-glucosaminylproteoglycan ⇌ UDP C9H11N2O12P2 + N-Acetyl-alpha-D-glucosaminyl-(1->4)-beta-D-glucuronosyl-(1->4)-N- acetyl-alpha-D-glucosaminylproteoglycan in the cytosol. UDP-N-acetyl-D-glucosamine:beta-D-glucuronosyl-(1->4)-N-acetyl-, no gene assigned.
- UDP-D-glucuronate + N-Acetyl-alpha-D-glucosaminyl-(1->4)-beta-D-glucuronosylproteoglycan ⇌ UDP C9H11N2O12P2 + beta-D-Glucuronosyl-(1->4)-N-acetyl-alpha-D-glucosaminyl-(1->4)- beta-D-glucuronosylproteoglycan in the cytosol. UDP-alpha-D-glucuronate:N-acetyl-alpha-D-glucosaminyl-(1->4)-beta-D-, no gene assigned.
- UDP-D-glucuronate + N-Acetyl-beta-D-galactosaminyl-(1->4)-beta-D- glucuronosylproteoglycan ⇌ UDP C9H11N2O12P2 + beta-D-Glucuronosyl-(1->3)-N-acetyl-beta-D-galactosaminyl-(1->4)- beta-D-glucuronosylproteoglycan in the cytosol. alpha-D-glucuronate:N-acetyl-beta-D-galactosaminyl-(1->4)-beta-D-, no gene assigned.
- udpg + Flavonol ⇌ UDP C9H11N2O12P2 + Flavonol 7-O-beta-D-glucoside in the cytosol. UDP-glucose:flavonol 7-O-beta-D-glucosyltransferase, no gene assigned.
- udpg + Flavonol 3-O-D-glucoside ⇌ UDP C9H11N2O12P2 + Flavonol 3-O-beta-D-glucosyl-(1->2)-beta-D-glucoside in the cytosol. UDP-glucose:flavonol-3-O-glucoside 2''-O-beta-D-glucosyltransferase, no gene assigned.
- udpg + Flavonol 3-O-beta-D-glucosyl-(1->2)-beta-D-glucoside ⇌ UDP C9H11N2O12P2 + Flavonol 3-O-beta-D-glucosyl-(1->2)-beta-D-glucosyl-(1->2)-beta-D-glucoside in the cytosol. UDP-glucose:flavonol-3-O-beta-D-glucosyl-(1->2)-beta-D-glucoside, no gene assigned.
- udpg + N6-Alkylaminopurine ⇌ UDP C9H11N2O12P2 + N6-Alkylaminopurine-9-beta-D-glucoside in the cytosol. UDP-glucose:N6-alkylaminopurine 9-glucosyltransferase, no gene assigned.
- udpg + Sinapate ⇌ UDP C9H11N2O12P2 + 1-Sinapoyl-D-glucose in the cytosol. UDPglucose:sinapate 4-O-beta-D-glucosyltransferase, no gene assigned.
- udpg + 4-Coumarate ⇌ UDP C9H11N2O12P2 + p-Coumaroyl-D-glucose in the cytosol. hydroxycinnamoyl glucosyltransferase, no gene assigned.
- udpg + Thiohydroximate ⇌ UDP C9H11N2O12P2 + Desulfoglucosinolate in the cytosol. UDP-glucose:thiohydroximate S-beta-D-glucosyltransferase, no gene assigned.
- H2O + Glycodeoxycholate ⇌ gly + Deoxycholate in the cytosol. Glycodeoxycholate amidohydrolase, no gene assigned.
- H2O + Taurodeoxycholate ⇌ taur + Deoxycholate in the cytosol. Taurodeoxycholate amidohydrolase, no gene assigned.
- 2 H+ + 3alpha,12alpha-Dihydroxy-5beta-chol-6-enoate ⇌ Deoxycholate in the cytosol. rxn04069, no gene assigned.
- H2O + FAD + Deoxycholate ⇌ FADH2 + Cholate in the cytosol. deoxycholate:FAD oxidoreductase (7alpha-dehydroxylating), no gene assigned.
- Cholate ⇌ H2O + 3alpha,12alpha-Dihydroxy-5beta-chol-6-enoate in the cytosol. rxn02016, no gene assigned.
- H2O + Deoxycholoyl-CoA ⇌ CoA + Deoxycholate in the cytosol. deoxycholoyl-CoA hydrolase, no gene assigned.
- H2O + actp + Methanamine + Oxidized thioredoxin ⇌ Phosphate + Sarcosine C3H7NO2 + Reduced thioredoxin in the cytosol. acetyl-phosphate methylamine:thioredoxin disulfide, no gene assigned.
- H2O + O2 + N,N-Dimethylglycine ⇌ h2o2 + Sarcosine C3H7NO2 + fald in the cytosol. N,N-Dimethylglycine:oxygen oxidoreductase (demethylating), no gene assigned.
- N,N-Dimethylaniline N-oxide ⇌ fald + N-Methylaniline in the cytosol. N,N-Dimethylaniline-N-oxide formaldehyde-lyase, no gene assigned.
- NAD+ + fald + Mycothiol ⇌ H+ + NADH + S-Formylmycothiol in the cytosol. formaldehyde:NAD+ oxidoreductase (mycothiol-formylating), no gene assigned.
- H2O + O2 + Methanamine ⇌ NH3 + h2o2 + fald in the cytosol. methylamine:oxygen oxidoreductase (deaminating) (copper-containing), no gene assigned.
- H2O + O2 + Sarcosine C3H7NO2 ⇌ h2o2 + glx + Methanamine in the cytosol. sarcosine:oxygen oxidoreductase (deaminating), no gene assigned.
- H2O + NADP+ + N-Methyl-L-alanine ⇌ pyr + H+ + NADPH + Methanamine in the cytosol. N-methyl-L-alanine:NADP+ oxidoreductase (demethylating, deaminating), no gene assigned.
- H2O + N-Methyl-2-oxoglutaramate ⇌ akg + Methanamine in the cytosol. N-Methyl-2-oxoglutaramate methylamidohydrolase, no gene assigned.
- H2O + N-Methylhexanamide ⇌ Methanamine + hxa in the cytosol. N-Methylhexanamide amidohydrolase, no gene assigned.
- O2 + akg + thym ⇌ CO2 + succ + 5-Hydroxymethyluracil in the cytosol. Thymine,2-oxoglutarate:oxygen oxidoreductase (7-hydroxylating), no gene assigned.